Organism: Bos taurus
Category: Metabolic
Propagated by homology from PW024418

Description
A triglyceride (TG, triacylglycerol, TAG, or triacylglyceride) is an ester derived from glycerol and three fatty acids. Triglycerides are the main constituents of body fat in humans and other animals, as well as vegetable fat. They are also present in the blood to enable the bidirectional transference of adipose fat and blood glucose from the liver, and are a major component of human skin oils. (Wikipedia) De novo biosynthesis of triglycerides is also known as the phosphatidic acid pathway, and it is mainly associated with the liver and adipose tissue. All membrane-localized enzymes are coloured dark green in the image. First, dihydroxyacetone phosphate (or glycerone phosphate) from glycolysis is used by the cytosolic enzyme glycerol-3-phosphate dehydrogenase [NAD(+)] to synthesize sn-glycerol 3-phosphate. Second, the mitochondrial outer membrane enzyme glycerol-3-phosphate acyltransferase esterifies an acyl-group to the sn-1 position of sn-glycerol 3-phosphate to form 1-acyl-sn-glycerol 3-phosphate (lysophosphatidic acid or LPA). The next three steps are localized to the endoplasmic reticulum membrane. The enzyme 1-acyl-sn-glycerol-3-phosphate acyltransferase converts LPA into phosphatidic acid (1,2-diacyl-sn-glycerol 3-phosphate) by esterifying an acyl-group to the sn-2 position of the glycerol backbone. Next, magnesium-dependent phosphatidate phosphatase catalyzes the conversion of phosphatidic acid into diacylglycerol. Last, the enzyme diacylglycerol O-acyltransferase synthesizes triacylglycerol from diacylglycerol and a fatty acyl-CoA.

Reactions among these elements
1. Dihydroxyacetone phosphate + NADH => Glycerol 3-phosphate + NAD; catalysed by Glycerol-3-phosphate dehydrogenase [NAD(+)], cytoplasmic (GPD1)
2. Erucoyl-CoA + Glycerol 3-phosphate => Coenzyme A + LysoPA(22:1(13Z)/0:0); catalysed by Glycerol-3-phosphate acyltransferase (GNPAT)
3. LysoPA(22:1(13Z)/0:0) + Oleoyl-CoA => Coenzyme A + PA(22:1(13Z)/18:1(9Z)); catalysed by 1-Acyl-sn-glycerol-3-phosphate acyltransferase
4. PA(22:1(13Z)/18:1(9Z)) + Water => DG(22:1(13Z)/18:1(9Z)/0:0) + Phosphate; catalysed by Phosphatidate phosphatase
5. DG(22:1(13Z)/18:1(9Z)/0:0) + Arachidonyl-CoA => TG(22:1(13Z)/18:1(9Z)/20:4(5Z,8Z,11Z,14Z)) + Coenzyme A; catalysed by Diacylglycerol O-acyltransferase

Proteins
Glycerol-3-phosphate dehydrogenase [NAD(+)], cytoplasmic (GPD1, Q5EA88)

Metabolites
Arachidonyl-CoA; Coenzyme A; DG(22:1(13Z)/18:1(9Z)/0:0); Dihydroxyacetone phosphate; Erucoyl-CoA; Glycerol 3-phosphate; Hydrogen Ion; LysoPA(22:1(13Z)/0:0); NAD; NADH; Oleoyl-CoA; PA(22:1(13Z)/18:1(9Z)); Phosphate; TG(22:1(13Z)/18:1(9Z)/20:4(5Z,8Z,11Z,14Z)); Water

Pathway: De Novo Triacylglycerol Biosynthesis TG(22:1(13Z)/18:1(9Z)/20:4(5Z,8Z,11Z,14Z)) (PW157742)